Lactobacillus casei strain Lc1542 (Tjmoutinho/Lactobacillus): Peptidoglycan biosynthesis
Organism: Lacticaseibacillus casei
7 reactions and 5 genes.
The model file names no subsystems; reactions are grouped by the subsystem or pathway that their identifiers have in BiGG, VMH, KEGG or MetaCyc, so a group may be only a fragment of its pathway.

1. UDP-N-acetylmuramoyl-L-alanyl-D-glutamate:L-lysine gamma-ligase (ADP-forming) (rxn02009_c), EC 6.3.2.7
   ATP + L-Lysine + UDP-N-acetylmuramoyl-L-alanyl-D-glutamate <-> ADP + Phosphate + H+ + UDP-N-acetylmuramoyl-L-alanyl-D-glutamyl-L-lysine  (cytosol)
   Genes: 1582__SBML_DOT0SBML_DOT__peg_._258

2. Undecaprenyl-diphosphate phosphohydrolase (rxn03901_c), EC 3.6.1.27
   H2O + Bactoprenyl diphosphate -> Phosphate + 2 H+ + Undecaprenylphosphate  (cytosol)
   Genes: 1582__SBML_DOT0SBML_DOT__peg_._32

3. UDPMurAc(oyl-L-Ala-D-gamma-Glu-L-Lys-D-Ala-D-Ala):undecaprenyl-phosphate phospho-N-acetylmuramoyl-pentapeptide-transferase (rxn03903_c), EC 2.7.8.13
   Undecaprenylphosphate + UDPMurAc(oyl-L-Ala-D-gamma-Glu-L-Lys-D-Ala-D-Ala) <-> UMP + MurAc(oyl-L-Ala-D-gamma-Glu-L-Lys-D-Ala-D-Ala)-diphospho- undecaprenol  (cytosol)
   Genes: 1582__SBML_DOT0SBML_DOT__peg_._383

4. UDP-N-acetylmuramoyl-L-alanyl-gamma-D-glutamyl-meso-2,6-diaminopimeloyl-D-alanyl-D-alanine:undecaprenyl-phosphate phospho-N-acetylmuramoyl-pentapeptide-transferase (rxn03904_c), EC 2.7.8.13
   Undecaprenylphosphate + UDP-N-acetylmuramoyl-L-alanyl-D-glutamyl-6-carboxy-L-lysyl-D-alanyl- D-alanine <-> UMP + Undecaprenyl-diphospho-N-acetylmuramoyl-L-alanyl-D-glutamyl-meso-2-6-diaminopimeloyl-D-alanyl-D-alanine  (cytosol)
   Genes: 1582__SBML_DOT0SBML_DOT__peg_._383

5. UDP-N-acetyl-D-glucosamine:undecaprenyl-diphospho-N-acetylmuramoyl-L-alanyl-gamma-D-glutamyl-meso-2,6-diaminopimeloyl-D-alanyl-D-alanine 4-beta-N-acetylglucosaminlytransferase (rxn03408_c), EC 2.4.1.227
   UDP-N-acetylglucosamine + Undecaprenyl-diphospho-N-acetylmuramoyl-L-alanyl-D-glutamyl-meso-2-6-diaminopimeloyl-D-alanyl-D-alanine <-> UDP + Undecaprenyl-diphospho-N-acetylmuramoyl--N-acetylglucosamine-L-ala-D-glu-meso-2-6-diaminopimeloyl-D-ala-D-ala  (cytosol)
   Genes: 1582__SBML_DOT0SBML_DOT__peg_._385

6. UDP-N-acetyl-D-glucosamine:N-acetyl-alpha-D-muramyl(oyl-L-Ala-gamma-D-Glu-L-Lys-D-Ala-D-Ala)-diphosphoundecaprenol 4-beta-N-acetylglucosaminlytransferase (rxn03933_c), EC 2.4.1.227
   UDP-N-acetylglucosamine + MurAc(oyl-L-Ala-D-gamma-Glu-L-Lys-D-Ala-D-Ala)-diphospho- undecaprenol <-> UDP + Undecaprenyl-diphospho-N-acetylmuramoyl-(N-acetylglucosamine)-L-alanyl-gamma-D-glutamyl-L-lysyl-D-alanyl-D-alanine  (cytosol)
   Genes: 1582__SBML_DOT0SBML_DOT__peg_._385

7. Undecaprenyl-diphospho-N-acetylmuramoyl-(N-acetylglucosamine)-L-alanyl-gamma-D-glutamyl-L-lysyl-D-alanyl-D-alanine:ammonia ligase (ADP-forming) (rxn03407_c), EC 6.3.5.-
   ATP + NH3 + Undecaprenyl-diphospho-N-acetylmuramoyl-(N-acetylglucosamine)-L-alanyl-gamma-D-glutamyl-L-lysyl-D-alanyl-D-alanine -> ADP + Phosphate + H+ + Undecaprenyl-diphospho-N-acetylmuramoyl-(N-acetylglucosamine)-L-alanyl-D-isoglutaminyl-L-lysyl-D-alanyl-D-alanine  (cytosol)
   Genes: 1582__SBML_DOT0SBML_DOT__peg_._1187